One subsystem of SRR9220687.asm1 (Gibbons-Lab/2021_microbiome_course_data), a genome-scale metabolic model of an organism or community that the file does not name: 13 reactions and 11 genes.
The model file names no subsystems; reactions are grouped by the subsystem or pathway that their identifiers have in BiGG, VMH, KEGG or MetaCyc, so a group may be only a fragment of its pathway.

1. Phosphoribosylpyrophosphate synthetase, EC 2.7.6.1
   ATP + Alpha-D-Ribose 5-phosphate ⇌ AMP + H+ + 5-Phospho-alpha-D-ribose 1-diphosphate  (cytosol)
   Genes: k141_12_474 or k141_17_3

2. ATP phosphoribosyltransferase, EC 2.4.2.17
   ATP + 5-Phospho-alpha-D-ribose 1-diphosphate → Diphosphate + 1-(5-Phosphoribosyl)-ATP  (cytosol)
   Genes: k141_12_455

3. Phosphoribosyl-ATP pyrophosphatase, EC 3.6.1.31
   H2O + 1-(5-Phosphoribosyl)-ATP → H+ + Diphosphate + 1-(5-Phosphoribosyl)-AMP  (cytosol)
   Genes: k141_12_456 or k141_12_462 or k141_14_161

4. Phosphoribosyl-AMP cyclohydrolase, EC 3.5.4.19
   H2O + 1-(5-Phosphoribosyl)-AMP → 1-(5-Phosphoribosyl)-5-[(5-phosphoribosylamino)methylideneamino]imidazole-4-carboxamide  (cytosol)
   Genes: k141_12_462 or k141_14_161

5. 1-(5-phosphoribosyl)-5-[(5-phosphoribosylamino)methylideneamino)imidazole-4-carboxamide isomerase, EC 5.3.1.16
   1-(5-Phosphoribosyl)-5-[(5-phosphoribosylamino)methylideneamino]imidazole-4-carboxamide ⇌ 5-[(5-phospho-1-deoxyribulos-1-ylamino)methylideneamino]-1-(5-phosphoribosyl)imidazole-4-carboxamide  (cytosol)
   Genes: k141_14_156

6. Imidazole-glycerol-3-phosphate synthase, EC 2.4.2.-, 4.1.3.-
   L-Glutamine + 5-[(5-phospho-1-deoxyribulos-1-ylamino)methylideneamino]-1-(5-phosphoribosyl)imidazole-4-carboxamide → 5-Amino-1-(5-Phospho-D-ribosyl)imidazole-4-carboxamide + D-erythro-1-(Imidazol-4-yl)glycerol 3-phosphate + L-Glutamate + H+  (cytosol)
   Genes: k141_12_463 or (k141_12_463 and k141_14_157)

7. Imidazoleglycerol-phosphate dehydratase, EC 4.2.1.19
   D-erythro-1-(Imidazol-4-yl)glycerol 3-phosphate → H2O + 3-(Imidazol-4-yl)-2-oxopropyl phosphate  (cytosol)
   Genes: k141_14_159

8. Histidinol-phosphate transaminase, EC 2.6.1.9
   L-Glutamate + 3-(Imidazol-4-yl)-2-oxopropyl phosphate → 2-Oxoglutarate + L-Histidinol phosphate  (cytosol)
   Genes: k141_14_160

9. Histidinol-phosphatase, EC 3.1.3.15
   H2O + L-Histidinol phosphate → L-Histidinol + Phosphate  (cytosol)
   Genes: k141_14_159

10. Histidinol dehydrogenase, cytosol, EC 1.1.1.23
   H2O + L-Histidinol + 2 NAD+ → 3 H+ + L-Histidine + 2 NADH  (cytosol)
   Genes: k141_14_161

11. Histidinol dehydrogenase, EC 1.1.1.23
   H2O + L-Histidinol + 2 NAD+ → 3 H+ + L-Histidine + 2 NADH  (cytosol)
   Genes: k141_14_161

12. Histidinol dehydrogenase step (Histidinal forming)
   L-Histidinol + NAD+ ⇌ H+ + L-histidinal + NADH  (cytosol)
   Genes: k141_14_161

13. Histidinol dehydrogenase (histidine forming)
   H2O + L-histidinal + NAD+ → 2 H+ + L-Histidine + NADH  (cytosol)
   Genes: k141_14_161

Genes: k141_12_455, k141_14_161, k141_14_159, k141_14_160, k141_12_463, k141_14_157, k141_12_462, k141_12_456, k141_14_156, k141_12_474, k141_17_3

Subsystem: Histidine metabolism